SRR9220595.asm1 (Gibbons-Lab/2021_microbiome_course_data): Sterol Biosynthesis
Organism: an organism or community that the file does not name
4 reactions and 1 gene.
The model file names no subsystems; reactions are grouped by the subsystem or pathway that their identifiers have in BiGG, VMH, KEGG or MetaCyc, so a group may be only a fragment of its pathway.

reaction | equation | compartment | EC | gene rule | PMID
Hydroxymethylglutaryl CoA reductase | CoA + R Mevalonate + 2 NADP+ <-> 2 H+ + Hydroxymethylglutaryl CoA + 2 NADPH | cytosol | 1.1.1.34 | - | -
Mevalonate kinase  atp | ATP + R Mevalonate -> R 5 Phosphomevalonate + ADP + H+ | cytosol | 2.7.1.36 | k141_220_142 | -
Phosphomevalonate kinase | R 5 Phosphomevalonate + ATP -> R 5 Diphosphomevalonate + ADP | cytosol | 2.7.4.2 | - | -
Diphosphomevalonate decarboxylase | R 5 Diphosphomevalonate + ATP -> ADP + CO2 + Isopentenyl diphosphate + Phosphate | cytosol | 4.1.1.33 | - | -